Biotin metabolism - Burkholderia cenocepacia DWS 37E-2
KEGG pathway bcew00780
Organism: Burkholderia cenocepacia DWS 37E-2 (Prokaryotes > Bacteria > Betaproteobacteria > Burkholderia)
Derived from the reference map by orthology, which does not show that the pathway is active here.
Only part of this genome's gene assignments is listed here.
Class: Metabolism > Metabolism of cofactors and vitamins

[Biotin biosynthesis, pimeloyl-ACP/CoA => biotin (module M00123, complete in this genome)]
1) Pimeloyl-[acyl-carrier protein] => 8-Amino-7-oxononanoate. Pimeloyl-[acyl-carrier protein] + L-Alanine <=> 8-Amino-7-oxononanoate + Acyl-carrier protein + CO2 (R10124, EC 2.3.1.47). Catalysed by 8-amino-7-oxononanoate synthase: bioF (DM40_532).
2) New starting compound: Pimeloyl-CoA => 8-Amino-7-oxononanoate. Pimeloyl-CoA + L-Alanine <=> 8-Amino-7-oxononanoate + CoA + CO2 (R03210, EC 2.3.1.47). Catalysed by 8-amino-7-oxononanoate synthase: bioF.
3) 8-Amino-7-oxononanoate => 7,8-Diaminononanoate. S-Adenosyl-L-methionine + 8-Amino-7-oxononanoate <=> S-Adenosyl-4-methylthio-2-oxobutanoate + 7,8-Diaminononanoate (R03231, EC 2.6.1.62). Catalysed by adenosylmethionine---8-amino-7-oxononanoate aminotransferase: bioA (DM40_531).
4) 7,8-Diaminononanoate => Dethiobiotin. ATP + 7,8-Diaminononanoate + CO2 <=> ADP + Orthophosphate + Dethiobiotin (R03182, EC 6.3.3.3). Catalysed by dethiobiotin synthetase: bioD (DM40_533).
5) Dethiobiotin => Biotin. Dethiobiotin + Sulfur donor + 2 S-Adenosyl-L-methionine + 2 e- + 2 H+ <=> Biotin + 2 L-Methionine + 2 5'-Deoxyadenosine (R01078, EC 2.8.1.6). Catalysed by biotin synthase: bioB (DM40_534).

[Pimeloyl-ACP biosynthesis, BioC-BioH pathway, malonyl-ACP => pimeloyl-ACP (module M00572, partly present)]
1) Malonyl-[acyl-carrier protein] => Malonyl-[acp] methyl ester. S-Adenosyl-L-methionine + Malonyl-[acyl-carrier protein] <=> S-Adenosyl-L-homocysteine + Malonyl-[acp] methyl ester (R09543, EC 2.1.1.197). Catalysed by malonyl-CoA O-methyltransferase: DM40_451.
2) Malonyl-[acp] methyl ester => 3-Ketoglutaryl-[acp] methyl ester. Malonyl-[acp] methyl ester + Malonyl-[acyl-carrier protein] <=> 3-Ketoglutaryl-[acp] methyl ester + CO2 + Acyl-carrier protein (R10115, EC 2.3.1.179). Catalysed by 3-oxoacyl-[acyl-carrier-protein] synthase II: fabF (DM40_1787).
3) 3-Ketoglutaryl-[acp] methyl ester => 3-Hydroxyglutaryl-[acp] methyl ester. 3-Ketoglutaryl-[acp] methyl ester + NADPH + H+ <=> 3-Hydroxyglutaryl-[acp] methyl ester + NADP+ (R10116, EC 1.1.1.100). Catalysed by 3-oxoacyl-[acyl-carrier protein] reductase: DM40_119, fabG (DM40_1785), DM40_2043, DM40_2943, DM40_4752, DM40_53, DM40_5497, DM40_5576, DM40_5600, DM40_5616.
4) 3-Hydroxyglutaryl-[acp] methyl ester => Enoylglutaryl-[acp] methyl ester. 3-Hydroxyglutaryl-[acp] methyl ester <=> Enoylglutaryl-[acp] methyl ester + H2O (R10117, EC 4.2.1.59). Catalysed by 3-hydroxyacyl-[acyl-carrier-protein] dehydratase: fabZ (DM40_2645).
5) Enoylglutaryl-[acp] methyl ester => Glutaryl-[acp] methyl ester. Reaction R10118.
6) Glutaryl-[acp] methyl ester => 3-Ketopimeloyl-[acp] methyl ester. Glutaryl-[acp] methyl ester + Malonyl-[acyl-carrier protein] <=> 3-Ketopimeloyl-[acp] methyl ester + CO2 + Acyl-carrier protein (R10119, EC 2.3.1.179). Catalysed by 3-oxoacyl-[acyl-carrier-protein] synthase II: fabF.
7) 3-Ketopimeloyl-[acp] methyl ester => 3-Hydroxypimeloyl-[acp] methyl ester. 3-Ketopimeloyl-[acp] methyl ester + NADPH + H+ <=> 3-Hydroxypimeloyl-[acp] methyl ester + NADP+ (R10120, EC 1.1.1.100). Catalysed by 3-oxoacyl-[acyl-carrier protein] reductase: DM40_119, fabG, DM40_2043, DM40_2943, DM40_4752, DM40_53, DM40_5497, DM40_5576, DM40_5600, DM40_5616.
8) 3-Hydroxypimeloyl-[acp] methyl ester => Enoylpimeloyl-[acp] methyl ester. 3-Hydroxypimeloyl-[acp] methyl ester <=> Enoylpimeloyl-[acp] methyl ester + H2O (R10121, EC 4.2.1.59). Catalysed by 3-hydroxyacyl-[acyl-carrier-protein] dehydratase: fabZ.
9) Enoylpimeloyl-[acp] methyl ester => Pimeloyl-[acyl-carrier protein] methyl ester. Reaction R10122.
10) Pimeloyl-[acyl-carrier protein] methyl ester => Pimeloyl-[acyl-carrier protein]. Reaction R09725.

[Further reactions]
  8-Amino-7-(carboxyamino)nonanoate => Dethiobiotin. 8-Amino-7-(carboxyamino)nonanoate + ATP <=> Dethiobiotin + ADP + Orthophosphate (R12934, EC 6.3.3.3). Catalysed by dethiobiotin synthetase: bioD.
  Biotin => Biotinyl-5'-AMP. ATP + Biotin <=> Diphosphate + Biotinyl-5'-AMP (R01074, EC 6.3.4.15). Catalysed by BirA family transcriptional regulator, biotin operon repressor / biotin---[acetyl-CoA-carboxylase] ligase: DM40_504.
  Biotinyl-5'-AMP => Holo-[carboxylase]. Biotinyl-5'-AMP + Apo-[carboxylase] <=> AMP + Holo-[carboxylase] (R05145, EC 6.3.4.15). Catalysed by BirA family transcriptional regulator, biotin operon repressor / biotin---[acetyl-CoA-carboxylase] ligase: DM40_504.

[Modules complete in this genome]
  Biotin biosynthesis, pimeloyl-ACP/CoA => biotin (M00123)
